# Biosynthesis of nucleotide sugars - Corynebacterium wankanglinii
KEGG pathway cwk01250
Organism: Corynebacterium wankanglinii (Prokaryotes > Bacteria > Actinomycetota > Corynebacterium)
Projected from a reference pathway through KEGG orthologs, so not all of it need apply to this organism.
Class: Pathway map

UDP-MurNAc biosynthesis, Fru-6P => UDP-MurNAc (module M00995, partly present)
1) D-Fructose 6-phosphate => D-Glucosamine 6-phosphate. L-Glutamine + D-Fructose 6-phosphate <=> L-Glutamate + D-Glucosamine 6-phosphate (R00768, EC 2.6.1.16). Catalysed by glutamine---fructose-6-phosphate transaminase (isomerizing): glmS (IA203_02390).
2) D-Glucosamine 6-phosphate => alpha-D-Glucosamine 1-phosphate. Reaction R02060. No gene is listed for this step.
3) alpha-D-Glucosamine 1-phosphate => N-Acetyl-alpha-D-glucosamine 1-phosphate. Acetyl-CoA + alpha-D-Glucosamine 1-phosphate <=> CoA + N-Acetyl-alpha-D-glucosamine 1-phosphate (R05332, EC 2.3.1.157). Catalysed by bifunctional UDP-N-acetylglucosamine pyrophosphorylase / glucosamine-1-phosphate N-acetyltransferase: glmU (IA203_04355).
4) N-Acetyl-alpha-D-glucosamine 1-phosphate => UDP-N-acetyl-alpha-D-glucosamine. UTP + N-Acetyl-alpha-D-glucosamine 1-phosphate <=> Diphosphate + UDP-N-acetyl-alpha-D-glucosamine (R00416, EC 2.7.7.23). Catalysed by bifunctional UDP-N-acetylglucosamine pyrophosphorylase / glucosamine-1-phosphate N-acetyltransferase: glmU.
5) UDP-N-acetyl-alpha-D-glucosamine => UDP-N-acetyl-3-(1-carboxyvinyl)-D-glucosamine. Reaction R00660. No gene is listed for this step.
6) UDP-N-acetyl-3-(1-carboxyvinyl)-D-glucosamine => UDP-N-acetylmuramate. UDP-N-acetylmuramate + NAD+ <=> UDP-N-acetyl-3-(1-carboxyvinyl)-D-glucosamine + NADH + H+ (R03191, EC 1.3.1.98). Catalysed by UDP-N-acetylmuramate dehydrogenase: IA203_01755. Alternatively: UDP-N-acetylmuramate + NADP+ <=> UDP-N-acetyl-3-(1-carboxyvinyl)-D-glucosamine + NADPH + H+ (R03192, EC 1.3.1.98). Catalysed by UDP-N-acetylmuramate dehydrogenase: IA203_01755.

dTDP-L-Rha biosynthesis, Glc-1P => dTDP-L-Rha (module M00793, partly present)
1) D-Glucose 1-phosphate => dTDP-glucose. Reaction R02328. No gene is listed for this step.
2) dTDP-glucose => dTDP-4-oxo-6-deoxy-D-glucose. dTDP-glucose <=> dTDP-4-oxo-6-deoxy-D-glucose + H2O (R06513, EC 4.2.1.46). Catalysed by dTDP-glucose 4,6-dehydratase: rfbB (IA203_01660).
3) dTDP-4-oxo-6-deoxy-D-glucose <=> dTDP-4-dehydro-beta-L-rhamnose (R06514, EC 5.1.3.13). Catalysed by dTDP-4-dehydrorhamnose 3,5-epimerase/reductase: IA203_01655.
4) dTDP-4-dehydro-beta-L-rhamnose => dTDP-L-rhamnose. dTDP-L-rhamnose + NADP+ <=> dTDP-4-dehydro-beta-L-rhamnose + NADPH + H+ (R02777, EC 1.1.1.133). Catalysed by dTDP-4-dehydrorhamnose 3,5-epimerase/reductase: IA203_01655.

GDP-Man biosynthesis, Fru-6P => GDP-Man (module M01000, partly present)
1) D-Fructose 6-phosphate <=> D-Mannose 6-phosphate. D-Mannose 6-phosphate <=> D-Fructose 6-phosphate (R00772, EC 5.3.1.8). Catalysed by mannose-6-phosphate isomerase: manA (IA203_03140).
2) D-Mannose 6-phosphate <=> D-Mannose 1-phosphate (R01818, EC 5.4.2.8). Catalysed by phosphomannomutase: IA203_03130.
3) D-Mannose 1-phosphate => GDP-mannose. Reaction R00885. No gene is listed for this step.

Further reactions
alpha-D-Glucose => alpha-D-Glucose 6-phosphate. ATP + alpha-D-Glucose <=> ADP + alpha-D-Glucose 6-phosphate (R01786, EC 2.7.1.2). Catalysed by glucokinase: IA203_08310.
alpha-D-Glucose => alpha-D-Glucose 6-phosphate. Polyphosphate + alpha-D-Glucose <=> Polyphosphate + alpha-D-Glucose 6-phosphate (R02189, EC 2.7.1.63). Catalysed by polyphosphate glucokinase: IA203_07305.
alpha-D-Galactose 1-phosphate => UDP-alpha-D-galactose. UDP-glucose + alpha-D-Galactose 1-phosphate <=> D-Glucose 1-phosphate + UDP-alpha-D-galactose (R00955, EC 2.7.7.12). Catalysed by UDPglucose--hexose-1-phosphate uridylyltransferase: galT (IA203_03645).
UDP-glucose <=> UDP-alpha-D-galactose (R00291, EC 5.1.3.2). Catalysed by UDP-glucose 4-epimerase: IA203_01955, galE (IA203_07355), IA203_08755.
D-Glucose 1-phosphate => ADP-glucose. ATP + D-Glucose 1-phosphate <=> Diphosphate + ADP-glucose (R00948, EC 2.7.7.27). Catalysed by glucose-1-phosphate adenylyltransferase: glgC (IA203_05075).
alpha-D-Glucose 6-phosphate <=> D-Fructose 6-phosphate (R13199, EC 5.3.1.9). Catalysed by glucose-6-phosphate isomerase: pgi (IA203_03875).
UDP-glucose => UDP-6-sulfoquinovose. UDP-glucose + Sulfite <=> UDP-6-sulfoquinovose + H2O (R05775, EC 3.13.1.1). Catalysed by UDP-sulfoquinovose synthase: IA203_04210.
D-Fructose => D-Fructose 6-phosphate. ATP + D-Fructose <=> ADP + D-Fructose 6-phosphate (R00760, EC 2.7.1.4). Catalysed by fructokinase: IA203_02395.
